AGORA2 Salmonella enterica subsp enterica serovar Enteritidis str 648905 5 18: Glycerophospholipid metabolism (part 2 of 2)
Organism: Salmonella enterica subsp enterica serovar Enteritidis str 648905 5 18
203 reactions and 68 genes.

103. anteisoheptadecanoyl-phosphatidylserine decarboxylase (PSDAI17), EC 4.1.1.65
   H+ + Phosphatidylserine (14-methyl-hexadecanoyl, anteiso-C17) -> CO2 + Phosphatidylethanolamine (14-methyl-hexadecanoyl, anteiso-C17)  (cytosol)
   Genes: SEEE5518_RS38415

104. isotetradecanoyl-glycerol-3-phosphate O-acyltransferase (G3PATI14), EC 2.3.1.15
   Glycerol 3-phosphate + H+ + fa1coa,Iso-C14:0 CoA Isotetradecanoyl-CoA -> 1-isotetradecanoyl-sn-glycerol 3-phosphate (12-methyl-tridecanoyl, iso-C14) + CoA  (cytosol)
   Genes: (SEEE5518_RS38945 or WP_001272784.1) or (SEEE5518_RS32165 and SEEE5518_RS34675)

105. isotetradecanoyl-1-acylglycerol-3-phosphate O-acyltransferase (ACOAAGPATI14), EC 2.3.1.51
   1-isotetradecanoyl-sn-glycerol 3-phosphate (12-methyl-tridecanoyl, iso-C14) + fa1coa,Iso-C14:0 CoA Isotetradecanoyl-CoA -> CoA + H+ + 1,2-diisotetradecanoyl-sn-glycerol 3-phosphate (12-methyl-tridecanoyl, iso-C14)  (cytosol)
   Genes: SEEE5518_RS34840 or WP_000965730.1

106. isotetradecanoyl-phosphatidate cytidylyltransferase (DASYNI14), EC 2.7.7.41
   CTP + H+ + 1,2-diisotetradecanoyl-sn-glycerol 3-phosphate (12-methyl-tridecanoyl, iso-C14) -> CDP-1,2-diisotetradecanoylglycerol (12-methyl-tridecanoyl, iso-C14) + Diphosphate  (cytosol)
   Genes: SEEE5518_RS25415 or WP_000922422.1

107. isotetradecanoyl-CDPdiacylglycerolsn-glycerol-3-phosphate 3-phosphatidyltransferase (PGSAI14), EC 2.7.8.5
   CDP-1,2-diisotetradecanoylglycerol (12-methyl-tridecanoyl, iso-C14) + Glycerol 3-phosphate -> CMP + H+ + Phosphatidylglycerophosphate (12-methyltridecanoyl, iso-C14)  (cytosol)
   Genes: SEEE5518_RS39915 or WP_001160192.1

108. isotetradecanoyl-Phosphatidylglycerophosphate phosphohydrolase (PGPPI14), EC 3.1.3.27
   H2O + Phosphatidylglycerophosphate (12-methyltridecanoyl, iso-C14) -> Phosphatidylglycerol (12-methyltridecanoyl, iso-C14) + phosphate  (cytosol)
   Genes: (SEEE5518_RS41045 or WP_000154063.1) or (WP_000948651.1 or SEEE5518_RS34400)

109. isotetradecanoyl-CDPdiacylglycerol-serine O-phosphatidyltransferase (PSSAI14), EC 2.7.8.8
   CDP-1,2-diisotetradecanoylglycerol (12-methyl-tridecanoyl, iso-C14) + L-serine -> CMP + H+ + Phosphatidylserine (12-methyl-tridecanoyl, iso-C14)  (cytosol)
   Genes: SEEE5518_RS25270

110. isotetradecanoyl-phosphatidylserine decarboxylase (PSDI14), EC 4.1.1.65
   H+ + Phosphatidylserine (12-methyl-tridecanoyl, iso-C14) -> CO2 + Phosphatidylethanolamine (12-methyl-tridecanoyl, iso-C14)  (cytosol)
   Genes: SEEE5518_RS38415

111. isopentadecanoyl-glycerol-3-phosphate O-acyltransferase (G3PATI15), EC 2.3.1.15
   Glycerol 3-phosphate + H+ + fa3coa,Iso-C15:0 CoA Isopentadecanoyl-CoA -> 1-isopentadecanoyl-sn-glycerol 3-phosphate (13-methyl-tetradecanoyl, iso-C15) + CoA  (cytosol)
   Genes: (SEEE5518_RS38945 or WP_001272784.1) or (SEEE5518_RS32165 and SEEE5518_RS34675)

112. isopentadecanoyl-1-acylglycerol-3-phosphate O-acyltransferase (ACOAAGPATI15), EC 2.3.1.51
   1-isopentadecanoyl-sn-glycerol 3-phosphate (13-methyl-tetradecanoyl, iso-C15) + fa3coa,Iso-C15:0 CoA Isopentadecanoyl-CoA -> CoA + H+ + 1,2-diisopentadecanoyl-sn-glycerol 3-phosphate (13-methyl-tetradecanoyl, iso-C15)  (cytosol)
   Genes: WP_000965730.1 or SEEE5518_RS34840

113. isopentadecanoyl-phosphatidate cytidylyltransferase (DASYNI15), EC 2.7.7.41
   CTP + H+ + 1,2-diisopentadecanoyl-sn-glycerol 3-phosphate (13-methyl-tetradecanoyl, iso-C15) -> CDP-1,2-diisopentadecanoylglycerol (13-methyl-tetradecanoyl, iso-C15) + Diphosphate  (cytosol)
   Genes: WP_000922422.1 or SEEE5518_RS25415

114. isopentadecanoyl-CDPdiacylglycerolsn-glycerol-3-phosphate 3-phosphatidyltransferase (PGSAI15), EC 2.7.8.5
   CDP-1,2-diisopentadecanoylglycerol (13-methyl-tetradecanoyl, iso-C15) + Glycerol 3-phosphate -> CMP + H+ + Phosphatidylglycerophosphate (13-methyltetradecanoyl, iso-C15)  (cytosol)
   Genes: SEEE5518_RS39915 or WP_001160192.1

115. isopentadecanoyl-Phosphatidylglycerophosphate phosphohydrolase (PGPPI15), EC 3.1.3.27
   H2O + Phosphatidylglycerophosphate (13-methyltetradecanoyl, iso-C15) -> Phosphatidylglycerol (13-methyltetradecanoyl, iso-C15) + phosphate  (cytosol)
   Genes: (WP_000154063.1 or SEEE5518_RS41045) or (SEEE5518_RS34400 or WP_000948651.1)

116. isopentadecanoyl-CDPdiacylglycerol-serine O-phosphatidyltransferase (PSSAI15), EC 2.7.8.8
   CDP-1,2-diisopentadecanoylglycerol (13-methyl-tetradecanoyl, iso-C15) + L-serine -> CMP + H+ + Phosphatidylserine (13-methyl-tetradecanoyl, iso-C15)  (cytosol)
   Genes: SEEE5518_RS25270

117. isopentadecanoyl-phosphatidylserine decarboxylase (PSDI15), EC 4.1.1.65
   H+ + Phosphatidylserine (13-methyl-tetradecanoyl, iso-C15) -> CO2 + Phosphatidylethanolamine (13-methyl-tetradecanoyl, iso-C15)  (cytosol)
   Genes: SEEE5518_RS38415

118. isohexadecanoyl-glycerol-3-phosphate O-acyltransferase (G3PATI16), EC 2.3.1.15
   Glycerol 3-phosphate + H+ + fa6coa,Iso-C16:0 CoA Isohexadecanoyl-CoA -> 1-isohexadecanoyl-sn-glycerol 3-phosphate (14-methyl-pentadecanoyl, iso-C16) + CoA  (cytosol)
   Genes: (SEEE5518_RS38945 or WP_001272784.1) or (SEEE5518_RS32165 and SEEE5518_RS34675)

119. isohexadecanoyl-1-acylglycerol-3-phosphate O-acyltransferase (ACOAAGPATI16), EC 2.3.1.51
   1-isohexadecanoyl-sn-glycerol 3-phosphate (14-methyl-pentadecanoyl, iso-C16) + fa6coa,Iso-C16:0 CoA Isohexadecanoyl-CoA -> CoA + H+ + 1,2-diisohexadecanoyl-sn-glycerol 3-phosphate (14-methyl-pentadecanoyl, iso-C16)  (cytosol)
   Genes: WP_000965730.1 or SEEE5518_RS34840

120. isohexadecanoyl-phosphatidate cytidylyltransferase (DASYNI16), EC 2.7.7.41
   CTP + H+ + 1,2-diisohexadecanoyl-sn-glycerol 3-phosphate (14-methyl-pentadecanoyl, iso-C16) -> CDP-1,2-diisohexadecanoylglycerol (14-methyl-pentadecanoyl, iso-C16) + Diphosphate  (cytosol)
   Genes: WP_000922422.1 or SEEE5518_RS25415

121. isohexadecanoyl-CDPdiacylglycerolsn-glycerol-3-phosphate 3-phosphatidyltransferase (PGSAI16), EC 2.7.8.5
   CDP-1,2-diisohexadecanoylglycerol (14-methyl-pentadecanoyl, iso-C16) + Glycerol 3-phosphate -> CMP + H+ + Phosphatidylglycerophosphate (14-methylpentadecanoyl, iso-C16)  (cytosol)
   Genes: SEEE5518_RS39915 or WP_001160192.1

122. isohexadecanoyl-Phosphatidylglycerophosphate phosphohydrolase (PGPPI16), EC 3.1.3.27
   H2O + Phosphatidylglycerophosphate (14-methylpentadecanoyl, iso-C16) -> Phosphatidylglycerol (14-methylpentadecanoyl, iso-C16) + phosphate  (cytosol)
   Genes: (WP_000154063.1 or SEEE5518_RS41045) or (WP_000948651.1 or SEEE5518_RS34400)

123. isohexadecanoyl-CDPdiacylglycerol-serine O-phosphatidyltransferase (PSSAI16), EC 2.7.8.8
   CDP-1,2-diisohexadecanoylglycerol (14-methyl-pentadecanoyl, iso-C16) + L-serine -> CMP + H+ + Phosphatidylserine (14-methyl-pentadecanoyl, iso-C16)  (cytosol)
   Genes: SEEE5518_RS25270

124. isohexadecanoyl-phosphatidylserine decarboxylase (PSDI16), EC 4.1.1.65
   H+ + Phosphatidylserine (14-methyl-pentadecanoyl, iso-C16) -> CO2 + Phosphatidylethanolamine (14-methyl-pentadecanoyl, iso-C16)  (cytosol)
   Genes: SEEE5518_RS38415

125. isoheptadecanoyl-glycerol-3-phosphate O-acyltransferase (G3PATI17), EC 2.3.1.15
   Glycerol 3-phosphate + fa11coa, Iso-C17:0 CoA Isoheptadecanoyl-CoA -> 1-isoheptadecanoyl-sn-glycerol 3-phosphate (15-methyl-hexadecanoyl, iso-C17) + CoA  (cytosol)
   Genes: (WP_001272784.1 or SEEE5518_RS38945) or (SEEE5518_RS34675 and SEEE5518_RS32165)

126. isoheptadecanoyl-1-acylglycerol-3-phosphate O-acyltransferase (ACOAAGPATI17), EC 2.3.1.51
   1-isoheptadecanoyl-sn-glycerol 3-phosphate (15-methyl-hexadecanoyl, iso-C17) + fa11coa, Iso-C17:0 CoA Isoheptadecanoyl-CoA -> CoA + 1,2-diisoheptadecanoyl-sn-glycerol 3-phosphate (15-methyl-hexadecanoyl, iso-C17)  (cytosol)
   Genes: WP_000965730.1 or SEEE5518_RS34840

127. isoheptadecanoyl-phosphatidate cytidylyltransferase (DASYNI17), EC 2.7.7.41
   CTP + H+ + 1,2-diisoheptadecanoyl-sn-glycerol 3-phosphate (15-methyl-hexadecanoyl, iso-C17) -> CDP-1,2-diisoheptadecanoylglycerol (15-methyl-hexadecanoyl, iso-C17) + Diphosphate  (cytosol)
   Genes: WP_000922422.1 or SEEE5518_RS25415

128. isoheptadecanoyl-CDPdiacylglycerolsn-glycerol-3-phosphate 3-phosphatidyltransferase (PGSAI17), EC 2.7.8.5
   CDP-1,2-diisoheptadecanoylglycerol (15-methyl-hexadecanoyl, iso-C17) + Glycerol 3-phosphate -> CMP + H+ + Phosphatidylglycerophosphate (15-methyl-hexadecanoyl, iso-C17)  (cytosol)
   Genes: WP_001160192.1 or SEEE5518_RS39915

129. isoheptadecanoyl-Phosphatidylglycerophosphate phosphohydrolase (PGPPI17), EC 3.1.3.27
   H2O + Phosphatidylglycerophosphate (15-methyl-hexadecanoyl, iso-C17) -> Phosphatidylglycerol (15-methyl-hexadecanoyl, iso-C17) + phosphate  (cytosol)
   Genes: (WP_000154063.1 or SEEE5518_RS41045) or (SEEE5518_RS34400 or WP_000948651.1)

130. isoheptadecanoyl-CDPdiacylglycerol-serine O-phosphatidyltransferase (PSSAI17), EC 2.7.8.8
   CDP-1,2-diisoheptadecanoylglycerol (15-methyl-hexadecanoyl, iso-C17) + L-serine -> CMP + H+ + Phosphatidylserine (15-methyl-hexadecanoyl, iso-C17)  (cytosol)
   Genes: SEEE5518_RS25270

131. isoheptadecanoyl-phosphatidylserine decarboxylase (PSDI17), EC 4.1.1.65
   H+ + Phosphatidylserine (15-methyl-hexadecanoyl, iso-C17) -> CO2 + Phosphatidylethanolamine (15-methyl-hexadecanoyl, iso-C17)  (cytosol)
   Genes: SEEE5518_RS38415

132. Glycerol-3-Phosphate Dehydrogenase (NAD) (G3PD1), EC 1.1.1.94
   Glycerol 3-phosphate + NAD+ <-> Dihydroxyacetone phosphate + H+ + NADH  (cytosol)
   Genes: SEEE5518_RS45345 or SEEE5518_RS45345

133. Alkaline Phosphatase (ALKP), EC 3.1.3.1
   Dihydroxyacetone phosphate + H2O -> glycerone + phosphate  (cytosol)
   Genes: WP_000217902.1 or WP_000985570.1

134. Acyl-CoA:glycerone-phosphate O-acyltransferase (GPOAT)
   Acyl coenzyme A + Dihydroxyacetone phosphate <-> 1-acylglycerone 3-phosphate(2-) + CoA + H+  (cytosol)
   Genes: SEEE5518_RS39120 or WP_001122767.1

135. glycerol-3-phosphate dehydrogenase (NADP) (G3PD2), EC 1.1.1.94
   Glycerol 3-phosphate + NADP+ -> Dihydroxyacetone phosphate + H+ + NADPH  (cytosol)
   Genes: SEEE5518_RS45345 or SEEE5518_RS45345

136. glycerol-3-phosphate dehydrogenase (ubiquinone-8) (G3PD5), EC 1.1.99.5
   Glycerol 3-phosphate + Ubiquinone-8 -> Dihydroxyacetone phosphate + Ubiquinol-8  (cytosol)
   Genes: WP_000448179.1

137. glycerol-3-phosphate dehydrogenase (menaquinone-8) (G3PD6), EC 1.1.99.5
   Glycerol 3-phosphate + Menaquinone 8 -> Dihydroxyacetone phosphate + Menaquinol 8  (cytosol)
   Genes: SEEE5518_RS44470 or (SEEE5518_RS27610 and (SEEE5518_RS27615 or WP_000667146.1))

138. glycerol-3-phosphate dehydrogenase (demethylmenaquinone-8) (G3PD7), EC 1.1.99.5
   2-Demethylmenaquinone 8 + Glycerol 3-phosphate -> 2-Demethylmenaquinol 8 + Dihydroxyacetone phosphate  (cytosol)
   Genes: SEEE5518_RS44470 or ((SEEE5518_RS27615 or WP_000667146.1) and SEEE5518_RS27610)

139. glycerol 3 phosphate dehydrogenase FAD irreversible (G3PD8i)
   FAD + Glycerol 3-phosphate -> Dihydroxyacetone phosphate + FADH2  (cytosol)
   Genes: (WP_000667146.1 or SEEE5518_RS27615) or SEEE5518_RS44470 or SEEE5518_RS27610 or WP_000448179.1

140. Phosphatidylserine syntase (n-C14:0) (PSSA140), EC 2.7.8.8
   CDP-1,2-ditetradecanoylglycerol + L-serine -> CMP + H+ + phosphatidylserine (ditetradecanoyl, n-C14:0)  (cytosol)
   Genes: SEEE5518_RS25270

141. Phosphatidylserine decarboxylase (n-C14:0) (PSD140), EC 4.1.1.65
   H+ + phosphatidylserine (ditetradecanoyl, n-C14:0) -> CO2 + phosphatidylethanolamine (ditetradecanoyl, n-C14:0)  (cytosol)
   Genes: SEEE5518_RS38415

142. N-Acyl-L-amino-acid amidohydrolase (ALAAH)
   N-Acyl-L-amino acid + H2O <-> R total + H+ + L-2-Amino acid  (cytosol)
   Genes: WP_001277825.1

143. 6-carboxyhexanoate-CoA ligase (CHCOAL), EC 6.2.1.14
   ATP + CoA + Pimelate -> AMP + Pimeloyl-CoA + Diphosphate  (cytosol)

144. diacylglycerol kinase (n-C12:0) (DAGK120), EC 2.7.1.107
   1,2-Diacyl-sn-glycerol (didodecanoyl, n-C12:0) + ATP -> ADP + H+ + 1,2-didodecanoyl-sn-glycerol 3-phosphate  (cytosol)
   Genes: WP_000002900.1 or SEEE5518_RS38940

145. diacylglycerol kinase (n-C14:0) (DAGK140), EC 2.7.1.107
   1,2-Diacyl-sn-glycerol (ditetradecanoyl, n-C14:0) + ATP -> ADP + H+ + 1,2-ditetradecanoyl-sn-glycerol 3-phosphate  (cytosol)
   Genes: SEEE5518_RS38940 or WP_000002900.1

146. diacylglycerol kinase (n-C14:1) (DAGK141), EC 2.7.1.107
   1,2-Diacyl-sn-glycerol (ditetradec-7-enoyl, n-C14:1) + ATP -> ADP + H+ + 1,2-ditetradec-7-enoyl-sn-glycerol 3-phosphate  (cytosol)
   Genes: WP_000002900.1 or SEEE5518_RS38940

147. diacylglycerol kinase (n-C16:0) (DAGK160), EC 2.7.1.107
   1,2-Diacyl-sn-glycerol (dihexadecanoyl, n-C16:0) + ATP -> ADP + H+ + 1,2-dihexadecanoyl-sn-glycerol 3-phosphate  (cytosol)
   Genes: WP_000002900.1 or SEEE5518_RS38940

148. diacylglycerol kinase (n-C16:1) (DAGK161), EC 2.7.1.107
   1,2-Diacyl-sn-glycerol (dihexadec-9-enoyl, n-C16:1) + ATP -> ADP + H+ + 1,2-dihexadec-9-enoyl-sn-glycerol 3-phosphate  (cytosol)
   Genes: WP_000002900.1 or SEEE5518_RS38940

149. diacylglycerol kinase (n-C18:0) (DAGK180), EC 2.7.1.107
   1,2-Diacyl-sn-glycerol (dioctadecanoyl, n-C18:0) + ATP -> ADP + H+ + 1,2-dioctadecanoyl-sn-glycerol 3-phosphate  (cytosol)
   Genes: SEEE5518_RS38940 or WP_000002900.1

150. diacylglycerol kinase (n-C18:1) (DAGK181), EC 2.7.1.107
   1,2-Diacyl-sn-glycerol (dioctadec-11-enoyl, n-C18:1) + ATP -> ADP + H+ + 1,2-dioctadec-11-enoyl-sn-glycerol 3-phosphate  (cytosol)
   Genes: SEEE5518_RS38940 or WP_000002900.1

151. Ethanolamine-Phosphate Cytidylyltransferase (EPCTX), EC 2.7.7.14
   (2-Aminoethyl)phosphonate + CTP + H+ -> CMP-2-aminoethylphosphonate + Diphosphate  (cytosol)
   Genes: SEEE5518_RS42085

152. Glycerophosphodiester Phosphodiesterase (Glycerophosphocholine) (GPDDA1), EC 3.1.4.2, 3.1.4.46
   sn-Glycero-3-phosphocholine + H2O -> Choline + Glycerol 3-phosphate + H+  (cytosol)
   Genes: (WP_000858952.1 or WP_000073555.1 or SEEE5518_RS44600) or SEEE5518_RS27600

153. Choline dehydrogenase (NADP) (CHOLDH)
   Choline + NADP+ <-> betaine aldehyde + H+ + NADPH  (cytosol)
   Genes: SEEE5518_RS33580 or SEEE5518_RS34585 or WP_000645184.1 or SEEE5518_RS37840 or WP_000864924.1 or WP_000152558.1

154. Phosphatidylcholine:Sterol O-Acyltransferase (HMR_0634), EC 2.3.1.43
   cholesterol + Phosphatidylcholine -> lysophosphatidylcholine + cholesterol ester  (cytosol)
   Genes: WP_000118943.1 or SEEE5518_RS30505

155. Lysolecithin 2,3-acylmutase (LPCHOL23AM)
   2-Acyl-Sn-Glycero-3-Phosphocholine <-> lysophosphatidylcholine  (cytosol)
   Genes: SEEE5518_RS43380 or WP_000071169.1

156. anteisoheptadecanoyl-Diacylglycerol kinase (IAHDGK), EC 2.7.1.107
   1,2-Dianteisoheptadecanoyl-sn-glycerol + ATP -> ADP + H+ + 1,2-dianteisoheptadecanoyl-sn-glycerol 3-phosphate (14-methyl-hexadecanoyl, anteiso-C17)  (cytosol)
   Genes: WP_000002900.1 or SEEE5518_RS38940

157. anteisopentadecanoyl-Diacylglycerol kinase (IAPDGK), EC 2.7.1.107
   1,2-Dianteisopentadecanoyl-sn-glycerol + ATP -> ADP + H+ + 1,2-dianteisopentadecanoyl-sn-glycerol 3-phosphate (12-methyl-tetradecanoyl, anteiso-C15)  (cytosol)
   Genes: WP_000002900.1 or SEEE5518_RS38940

158. isoheptadecanoyl-Diacylglycerol kinase (IHDGK), EC 2.7.1.107
   1,2-Diisoheptadecanoyl-sn-glycerol + ATP -> ADP + H+ + 1,2-diisoheptadecanoyl-sn-glycerol 3-phosphate (15-methyl-hexadecanoyl, iso-C17)  (cytosol)
   Genes: SEEE5518_RS38940 or WP_000002900.1

159. isohexadecanoyl-Diacylglycerol kinase (IHXDGK), EC 2.7.1.107
   1,2-Diisohexadecanoyl-sn-glycerol + ATP -> ADP + H+ + 1,2-diisohexadecanoyl-sn-glycerol 3-phosphate (14-methyl-pentadecanoyl, iso-C16)  (cytosol)
   Genes: SEEE5518_RS38940 or WP_000002900.1

160. isopentadecanoyl-Diacylglycerol kinase (IPDGK), EC 2.7.1.107
   1,2-Diisopentadecanoyl-sn-glycerol + ATP -> ADP + H+ + 1,2-diisopentadecanoyl-sn-glycerol 3-phosphate (13-methyl-tetradecanoyl, iso-C15)  (cytosol)
   Genes: SEEE5518_RS38940 or WP_000002900.1

161. isotetradecanoyl-Diacylglycerol kinase (ITDGK), EC 2.7.1.107
   1,2-Diisotetradecanoyl-sn-glycerol + ATP -> ADP + H+ + 1,2-diisotetradecanoyl-sn-glycerol 3-phosphate (12-methyl-tridecanoyl, iso-C14)  (cytosol)
   Genes: SEEE5518_RS38940 or WP_000002900.1

162. Lysophospholipase L1 (2-acylglycerophosphoethanolamine, n-C12:0) (LPLIPAL1E120), EC 3.1.1.5
   1-Acyl-sn-glycero-3-phosphoethanolamine (n-C12:0) + H2O -> laurate + sn-Glycero-3-phosphoethanolamine + H+  (cytosol)
   Genes: WP_000487682.1 or SEEE5518_RS37410

163. Glycerophosphodiester phosphodiesterase (Glycerophosphoethanolamine) (GPDDA2), EC 3.1.4.46
   sn-Glycero-3-phosphoethanolamine + H2O -> Ethanolamine + Glycerol 3-phosphate + H+  (cytosol)
   Genes: (WP_000858952.1 or WP_000073555.1 or SEEE5518_RS44600) or SEEE5518_RS27600

164. Lysophospholipase L1 (2-acylglycerophosphoethanolamine, n-C14:0) (LPLIPAL1E140), EC 3.1.1.5
   1-Acyl-sn-glycero-3-phosphoethanolamine (n-C14:0) + H2O -> sn-Glycero-3-phosphoethanolamine + H+ + tetradecanoate (n-C14:0)  (cytosol)
   Genes: WP_000487682.1 or SEEE5518_RS37410

165. Lysophospholipase L1 (2-acylglycerophosphoethanolamine, n-C14:1) (LPLIPAL1E141), EC 3.1.1.5
   1-Acyl-sn-glycero-3-phosphoethanolamine (n-C14:1) + H2O -> sn-Glycero-3-phosphoethanolamine + H+ + tetradecenoate (n-C14:1)  (cytosol)
   Genes: WP_000487682.1 or SEEE5518_RS37410

166. Lysophospholipase L1 (2-acylglycerophosphoethanolamine, n-C16:0) (LPLIPAL1E160), EC 3.1.1.5
   1-Acyl-sn-glycero-3-phosphoethanolamine (n-C16:0) + H2O -> sn-Glycero-3-phosphoethanolamine + H+ + Hexadecanoate (n-C16:0)  (cytosol)
   Genes: WP_000487682.1 or SEEE5518_RS37410

167. Lysophospholipase L1 (2-acylglycerophosphoethanolamine, n-C16:1) (LPLIPAL1E161), EC 3.1.1.5
   1-Acyl-sn-glycero-3-phosphoethanolamine (n-C16:1) + H2O -> sn-Glycero-3-phosphoethanolamine + H+ + Hexadecenoate (n-C16:1)  (cytosol)
   Genes: WP_000487682.1 or SEEE5518_RS37410

168. Lysophospholipase L1 (2-acylglycerophosphoethanolamine, n-C18:0) (LPLIPAL1E180), EC 3.1.1.5
   1-Acyl-sn-glycero-3-phosphoethanolamine (n-C18:0) + H2O -> sn-Glycero-3-phosphoethanolamine + H+ + octadecanoate (n-C18:0)  (cytosol)
   Genes: SEEE5518_RS37410 or WP_000487682.1

169. Lysophospholipase L1 (2-acylglycerophosphoethanolamine, n-C18:1) (LPLIPAL1E181), EC 3.1.1.5
   1-Acyl-sn-glycero-3-phosphoethanolamine (n-C18:1) + H2O -> sn-Glycero-3-phosphoethanolamine + H+ + octadecenoate (n-C18:1)  (cytosol)
   Genes: WP_000487682.1 or SEEE5518_RS37410

170. Lysophospholipase L1 (2-acylglycerophosphoglycerol, n-C12:0) (LPLIPAL1G120), EC 3.1.1.5
   1-Acyl-sn-glycero-3-phosphoglycerol (n-C12:0) + H2O -> laurate + Glycerophosphoglycerol + H+  (cytosol)
   Genes: SEEE5518_RS37410 or WP_000487682.1

171. Glycerophosphodiester phosphodiesterase (Glycerophosphoglycerol) (GPDDA4), EC 3.1.4.46
   Glycerophosphoglycerol + H2O -> Glycerol 3-phosphate + Glycerol + H+  (cytosol)
   Genes: (SEEE5518_RS44600 or WP_000858952.1 or WP_000073555.1) or SEEE5518_RS27600

172. Lysophospholipase L1 (2-acylglycerophosphoglycerol, n-C14:0) (LPLIPAL1G140), EC 3.1.1.5
   1-Acyl-sn-glycero-3-phosphoglycerol (n-C14:0) + H2O -> Glycerophosphoglycerol + H+ + tetradecanoate (n-C14:0)  (cytosol)
   Genes: WP_000487682.1 or SEEE5518_RS37410

173. Lysophospholipase L1 (2-acylglycerophosphoglycerol, n-C14:1) (LPLIPAL1G141), EC 3.1.1.5
   1-Acyl-sn-glycero-3-phosphoglycerol (n-C14:1) + H2O -> Glycerophosphoglycerol + H+ + tetradecenoate (n-C14:1)  (cytosol)
   Genes: WP_000487682.1 or SEEE5518_RS37410

174. Lysophospholipase L1 (2-acylglycerophosphoglycerol, n-C16:0) (LPLIPAL1G160), EC 3.1.1.5
   1-Acyl-sn-glycero-3-phosphoglycerol (n-C16:0) + H2O -> Glycerophosphoglycerol + H+ + Hexadecanoate (n-C16:0)  (cytosol)
   Genes: SEEE5518_RS37410 or WP_000487682.1

175. Lysophospholipase L1 (2-acylglycerophosphoglycerol, n-C16:1) (LPLIPAL1G161), EC 3.1.1.5
   1-Acyl-sn-glycero-3-phosphoglycerol (n-C16:1) + H2O -> Glycerophosphoglycerol + H+ + Hexadecenoate (n-C16:1)  (cytosol)
   Genes: SEEE5518_RS37410 or WP_000487682.1

176. Lysophospholipase L1 (2-acylglycerophosphoglycerol, n-C18:0) (LPLIPAL1G180), EC 3.1.1.5
   1-Acyl-sn-glycero-3-phosphoglycerol (n-C18:0) + H2O -> Glycerophosphoglycerol + H+ + octadecanoate (n-C18:0)  (cytosol)
   Genes: SEEE5518_RS37410 or WP_000487682.1

177. Lysophospholipase L1 (2-acylglycerophosphoglycerol, n-C18:1) (LPLIPAL1G181), EC 3.1.1.5
   1-Acyl-sn-glycero-3-phosphoglycerol (n-C18:1) + H2O -> Glycerophosphoglycerol + H+ + octadecenoate (n-C18:1)  (cytosol)
   Genes: WP_000487682.1 or SEEE5518_RS37410

178. Lysophospholipase L2 (2-acylglycerophosphotidate, n-C12:0) (LPLIPAL2A120), EC 3.1.1.5
   2-dodecanoyl-sn-glycerol 3-phosphate + H2O -> laurate + Glycerol 3-phosphate + 2 H+  (cytosol)
   Genes: WP_000487682.1 or SEEE5518_RS37410

179. Lysophospholipase L2 (2-acylglycerophosphotidate, n-C14:0) (LPLIPAL2A140), EC 3.1.1.5
   2-tetradecanoyl-sn-glycerol 3-phosphate + H2O -> Glycerol 3-phosphate + 2 H+ + tetradecanoate (n-C14:0)  (cytosol)
   Genes: WP_000487682.1 or SEEE5518_RS37410

180. Lysophospholipase L2 (2-acylglycerophosphotidate, n-C14:1) (LPLIPAL2A141), EC 3.1.1.5
   2-tetradec-7-enoyl-sn-glycerol 3-phosphate + H2O -> Glycerol 3-phosphate + 2 H+ + tetradecenoate (n-C14:1)  (cytosol)
   Genes: SEEE5518_RS37410 or WP_000487682.1

181. Lysophospholipase L2 (2-acylglycerophosphotidate, n-C16:0) (LPLIPAL2A160), EC 3.1.1.5
   2-hexadecanoyl-sn-glycerol 3-phosphate + H2O -> Glycerol 3-phosphate + 2 H+ + Hexadecanoate (n-C16:0)  (cytosol)
   Genes: SEEE5518_RS37410 or WP_000487682.1

182. Lysophospholipase L2 (2-acylglycerophosphotidate, n-C16:1) (LPLIPAL2A161), EC 3.1.1.5
   2-hexadec-9-enoyl-sn-glycerol 3-phosphate + H2O -> Glycerol 3-phosphate + 2 H+ + Hexadecenoate (n-C16:1)  (cytosol)
   Genes: WP_000487682.1 or SEEE5518_RS37410

183. Lysophospholipase L2 (2-acylglycerophosphotidate, n-C18:0) (LPLIPAL2A180), EC 3.1.1.5
   2-octadecanoyl-sn-glycerol 3-phosphate + H2O -> Glycerol 3-phosphate + 2 H+ + octadecanoate (n-C18:0)  (cytosol)
   Genes: SEEE5518_RS37410 or WP_000487682.1

184. Lysophospholipase L2 (2-acylglycerophosphotidate, n-C18:1) (LPLIPAL2A181), EC 3.1.1.5
   2-octadec-11-enoyl-sn-glycerol 3-phosphate + H2O -> Glycerol 3-phosphate + 2 H+ + octadecenoate (n-C18:1)  (cytosol)
   Genes: WP_000487682.1 or SEEE5518_RS37410

185. Lysophospholipase L2 (2-acylglycerophosphoethanolamine, n-C12:0) (LPLIPAL2E120), EC 3.1.1.5
   2-Acyl-sn-glycero-3-phosphoethanolamine (n-C12:0) + H2O -> laurate + sn-Glycero-3-phosphoethanolamine + H+  (cytosol)
   Genes: SEEE5518_RS37410 or WP_000487682.1

186. Lysophospholipase L2 (2-acylglycerophosphoethanolamine, n-C14:0) (LPLIPAL2E140), EC 3.1.1.5
   2-Acyl-sn-glycero-3-phosphoethanolamine (n-C14:0) + H2O -> sn-Glycero-3-phosphoethanolamine + H+ + tetradecanoate (n-C14:0)  (cytosol)
   Genes: WP_000487682.1 or SEEE5518_RS37410

187. Lysophospholipase L2 (2-acylglycerophosphoethanolamine, n-C14:1) (LPLIPAL2E141), EC 3.1.1.5
   2-Acyl-sn-glycero-3-phosphoethanolamine (n-C14:1) + H2O -> sn-Glycero-3-phosphoethanolamine + H+ + tetradecenoate (n-C14:1)  (cytosol)
   Genes: SEEE5518_RS37410 or WP_000487682.1

188. Lysophospholipase L2 (2-acylglycerophosphoethanolamine, n-C16:0) (LPLIPAL2E160), EC 3.1.1.5
   2-Acyl-sn-glycero-3-phosphoethanolamine (n-C16:0) + H2O -> sn-Glycero-3-phosphoethanolamine + H+ + Hexadecanoate (n-C16:0)  (cytosol)
   Genes: WP_000487682.1 or SEEE5518_RS37410

189. Lysophospholipase L2 (2-acylglycerophosphoethanolamine, n-C16:1) (LPLIPAL2E161), EC 3.1.1.5
   2-Acyl-sn-glycero-3-phosphoethanolamine (n-C16:1) + H2O -> sn-Glycero-3-phosphoethanolamine + H+ + Hexadecenoate (n-C16:1)  (cytosol)
   Genes: WP_000487682.1 or SEEE5518_RS37410

190. Lysophospholipase L2 (2-acylglycerophosphoethanolamine, n-C18:0) (LPLIPAL2E180), EC 3.1.1.5
   2-Acyl-sn-glycero-3-phosphoethanolamine (n-C18:0) + H2O -> sn-Glycero-3-phosphoethanolamine + H+ + octadecanoate (n-C18:0)  (cytosol)
   Genes: WP_000487682.1 or SEEE5518_RS37410

191. Lysophospholipase L2 (2-acylglycerophosphoethanolamine, n-C18:1) (LPLIPAL2E181), EC 3.1.1.5
   2-Acyl-sn-glycero-3-phosphoethanolamine (n-C18:1) + H2O -> sn-Glycero-3-phosphoethanolamine + H+ + octadecenoate (n-C18:1)  (cytosol)
   Genes: WP_000487682.1 or SEEE5518_RS37410

192. Lysophospholipase L2 (2-acylglycerophosphoglycerol, n-C12:0) (LPLIPAL2G120), EC 3.1.1.5
   2-Acyl-sn-glycero-3-phosphoglycerol (n-C12:0) + H2O -> laurate + Glycerophosphoglycerol + H+  (cytosol)
   Genes: SEEE5518_RS37410 or WP_000487682.1

193. Lysophospholipase L2 (2-acylglycerophosphoglycerol, n-C14:0) (LPLIPAL2G140), EC 3.1.1.5
   2-Acyl-sn-glycero-3-phosphoglycerol (n-C14:0) + H2O -> Glycerophosphoglycerol + H+ + tetradecanoate (n-C14:0)  (cytosol)
   Genes: SEEE5518_RS37410 or WP_000487682.1

194. Lysophospholipase L2 (2-acylglycerophosphoglycerol, n-C14:1) (LPLIPAL2G141), EC 3.1.1.5
   2-Acyl-sn-glycero-3-phosphoglycerol (n-C14:1) + H2O -> Glycerophosphoglycerol + H+ + tetradecenoate (n-C14:1)  (cytosol)
   Genes: SEEE5518_RS37410 or WP_000487682.1

195. Lysophospholipase L2 (2-acylglycerophosphoglycerol, n-C16:0) (LPLIPAL2G160), EC 3.1.1.5
   2-Acyl-sn-glycero-3-phosphoglycerol (n-C16:0) + H2O -> Glycerophosphoglycerol + H+ + Hexadecanoate (n-C16:0)  (cytosol)
   Genes: SEEE5518_RS37410 or WP_000487682.1

196. Lysophospholipase L2 (2-acylglycerophosphoglycerol, n-C16:1) (LPLIPAL2G161), EC 3.1.1.5
   2-Acyl-sn-glycero-3-phosphoglycerol (n-C16:1) + H2O -> Glycerophosphoglycerol + H+ + Hexadecenoate (n-C16:1)  (cytosol)
   Genes: SEEE5518_RS37410 or WP_000487682.1

197. Lysophospholipase L2 (2-acylglycerophosphoglycerol, n-C18:0) (LPLIPAL2G180), EC 3.1.1.5
   2-Acyl-sn-glycero-3-phosphoglycerol (n-C18:0) + H2O -> Glycerophosphoglycerol + H+ + octadecanoate (n-C18:0)  (cytosol)
   Genes: SEEE5518_RS37410 or WP_000487682.1

198. Lysophospholipase L2 (2-acylglycerophosphoglycerol, n-C18:1) (LPLIPAL2G181), EC 3.1.1.5
   2-Acyl-sn-glycero-3-phosphoglycerol (n-C18:1) + H2O -> Glycerophosphoglycerol + H+ + octadecenoate (n-C18:1)  (cytosol)
   Genes: WP_000487682.1 or SEEE5518_RS37410

199. Serine-phosphoethanolamine ethanolaminephosphohydrolase (SERPEAPH)
   H2O + Serine phosphoethanolamine <-> O-phosphonatoethanaminium(1-) + H+ + L-serine  (cytosol)
   Genes: SEEE5518_RS34790

200. Phosphoethanolamine Cytidyltransferase (PETHCT), EC 2.7.7.14
   CTP + O-phosphonatoethanaminium(1-) + H+ -> CDP-ethanolamine(1-) + Diphosphate  (cytosol)
   Genes: SEEE5518_RS42085

201. Alkyl Acylglycerol Phosphoethanolamine Transferase (AGLPET)
   1-alkyl 2-acylglycerol + CDP-ethanolamine(1-) + H+ -> 1-alkyl 2-acylglycerol 3-phosphoethanolamine + CMP + H2O  (cytosol)
   Genes: SEEE5518_RS25925 or WP_000964141.1

202. S-Adenosyl-L-Methionine:Ethanolamine-Phosphate N-Methyltransferase (r0480), EC 2.1.1.103
   S-Adenosyl-L-methionine + O-phosphonatoethanaminium(1-) <-> N-methylethanolaminium phosphate(1-) + S-Adenosyl-L-homocysteine + H+  (cytosol)
   Genes: WP_000138962.1

203. CTP:N-methylethanolamine-phosphate cytidylyltransferase (MEAPCT)
   N-methylethanolaminium phosphate(1-) + CTP + H+ <-> CDP-N-methylethanolamine + Diphosphate  (cytosol)
   Genes: WP_000741653.1 or SEEE5518_RS36080